Pathway: Biosynthesis of nucleotide sugars - Flagellimonas rhodophyticola
KEGG pathway frh01250
Organism: Flagellimonas rhodophyticola (Prokaryotes > Bacteria > Bacteroidota > Flagellimonas)
Genes are placed on KEGG's reference pathway by orthology. The organism may not use every step.
Only part of this genome's gene assignments is listed here.
Class: Pathway map

Reactions:
D-Fructose 6-phosphate => D-Glucosamine 6-phosphate. L-Glutamine + D-Fructose 6-phosphate <=> L-Glutamate + D-Glucosamine 6-phosphate (R00768, EC 2.6.1.16). Catalysed by glutamine---fructose-6-phosphate transaminase (isomerizing): glmS (ACOKFG_02735).
UDP-N-acetyl-alpha-D-glucosamine => UDP-N-acetyl-3-(1-carboxyvinyl)-D-glucosamine. Phosphoenolpyruvate + UDP-N-acetyl-alpha-D-glucosamine <=> UDP-N-acetyl-3-(1-carboxyvinyl)-D-glucosamine + Orthophosphate (R00660, EC 2.5.1.7). Catalysed by UDP-N-acetylglucosamine 1-carboxyvinyltransferase: murA (ACOKFG_10505).
GDP-mannose => GDP-4-dehydro-6-deoxy-D-mannose. GDP-mannose <=> GDP-4-dehydro-6-deoxy-D-mannose + H2O (R00888, EC 4.2.1.47). Catalysed by GDPmannose 4,6-dehydratase: gmd (ACOKFG_10190).
UDP-glucose <=> UDP-alpha-D-galactose (R00291, EC 5.1.3.2). Catalysed by UDP-glucose 4-epimerase: galE (ACOKFG_06015).
